One subsystem of NP_bin_1_pep (JianfengLiu1/Biohydrogen_GEMs_iMeta), a genome-scale metabolic model of an organism or community that the file does not name: 10 reactions and 5 genes.
The model file names no subsystems; reactions are grouped by the subsystem or pathway that their identifiers have in BiGG, VMH, KEGG or MetaCyc, so a group may be only a fragment of its pathway.

1. Alkaline phosphatase (Dihydroneopterin)
   2-Amino-4-hydroxy-6-(erythro-1,2,3-trihydroxypropyl)dihydropteridine triphosphate + 3 H2O -> Dihydroneopterin + 2 H+ + 3 Phosphate  (cytosol)
   Genes: NP_bin_1_GM001195

2. Lipoate-ATP adenylate transferase
   ATP + H+ + Lipoate -> Lipoyl-AMP + Diphosphate  (cytosol)
   Genes: NP_bin_1_GM001557

3. Nucleotide phosphatase
   Nicotinate D-ribonucleoside + Phosphate <-> Nicotinate + Alpha-D-Ribose 1-phosphate + H+  (cytosol)

4. Hydrogen peroxide reductase (thioredoxin), EC 1.11.1.15, 1.11.1.16
   Hydrogen peroxide + Reduced thioredoxin -> 2 H2O + Oxidized thioredoxin  (cytosol)
   Genes: NP_bin_1_GM000099 or NP_bin_1_GM001523 or (NP_bin_1_GM000099 and NP_bin_1_GM001523)
   MetaNetX MNXR104815

5. Pantothenate synthase
   Beta-Alanine + ATP + (R)-Pantoate -> (R)-Pantothenate + AMP + Diphosphate  (cytosol)

6. Pantothenate kinase
   ATP + (R)-Pantothenate -> D-4'-Phosphopantothenate + ADP  (cytosol)

7. O-succinylbenzoate-CoA ligase
   ATP + CoA + H+ + O-Succinylbenzoate -> AMP + Diphosphate + O-Succinylbenzoyl-CoA  (cytosol)

8. Glycine-cleavage complex
   GcvH N6-(lipoyl)lysine + Glycine + H+ -> CO2 + S-Aminomethyldihydrolipoylprotein (gcvH)  (cytosol)
   Genes: NP_bin_1_GM000888

9. Glycine cleavage complex
   S-Aminomethyldihydrolipoylprotein (gcvH) + 5,6,7,8-Tetrahydrofolate -> Dihydrolipolprotein (gcvH) + 5,10-Methylenetetrahydrofolate + Ammonium  (cytosol)
   Genes: NP_bin_1_GM000888

10. Glycine-cleavage complex
   Dihydrolipolprotein (gcvH) + NAD+ <-> GcvH N6-(lipoyl)lysine + H+ + NADH  (cytosol)
   Genes: NP_bin_1_GM000888

Genes: NP_bin_1_GM001195, NP_bin_1_GM000888, NP_bin_1_GM001557, NP_bin_1_GM000099, NP_bin_1_GM001523

Subsystem: Cofactor and Prosthetic Group Metabolism